# Fatty acid metabolism - Kineococcus radiotolerans
KEGG pathway kra01212
Organism: Kineococcus radiotolerans (Prokaryotes > Bacteria > Actinomycetota > Kineococcus)
Projected from a reference pathway through KEGG orthologs, so not all of it need apply to this organism.
Class: Pathway map

## beta-Oxidation (module M00087, partly present)
Step 1: Palmitoyl-CoA => trans-Hexadec-2-enoyl-CoA. Palmitoyl-CoA + FAD <=> trans-Hexadec-2-enoyl-CoA + FADH2 (R01279, EC 1.3.3.6). Catalysed by acyl-CoA oxidase: Krad_4030.
Step 2: trans-Hexadec-2-enoyl-CoA <=> (S)-3-Hydroxyhexadecanoyl-CoA. Reaction R04738. No gene is listed for this step.
Step 3: (S)-3-Hydroxyhexadecanoyl-CoA <=> 3-Oxopalmitoyl-CoA. Reaction R04737. No gene is listed for this step.
Step 4: 3-Oxopalmitoyl-CoA <=> Tetradecanoyl-CoA + Acetyl-CoA. Tetradecanoyl-CoA + Acetyl-CoA <=> CoA + 3-Oxopalmitoyl-CoA (R03991, EC 2.3.1.16). Catalysed by acetyl-CoA acyltransferase: Krad_3502.
Step 5: Tetradecanoyl-CoA => trans-Tetradec-2-enoyl-CoA. Tetradecanoyl-CoA + FAD <=> trans-Tetradec-2-enoyl-CoA + FADH2 (R03990, EC 1.3.3.6). Catalysed by acyl-CoA oxidase: Krad_4030.
Step 6: trans-Tetradec-2-enoyl-CoA <=> (S)-3-Hydroxytetradecanoyl-CoA. Reaction R04740. No gene is listed for this step.
Step 7: (S)-3-Hydroxytetradecanoyl-CoA <=> 3-Oxotetradecanoyl-CoA. Reaction R04739. No gene is listed for this step.
Step 8: 3-Oxotetradecanoyl-CoA <=> Lauroyl-CoA + Acetyl-CoA. Lauroyl-CoA + Acetyl-CoA <=> CoA + 3-Oxotetradecanoyl-CoA (R03858, EC 2.3.1.16). Catalysed by acetyl-CoA acyltransferase: Krad_3502.
Step 9: Lauroyl-CoA => 2-trans-Dodecenoyl-CoA. Lauroyl-CoA + FAD <=> 2-trans-Dodecenoyl-CoA + FADH2 (R03857, EC 1.3.3.6). Catalysed by acyl-CoA oxidase: Krad_4030.
Step 10: 2-trans-Dodecenoyl-CoA <=> (S)-3-Hydroxydodecanoyl-CoA. Reaction R04170. No gene is listed for this step.
Step 11: (S)-3-Hydroxydodecanoyl-CoA <=> 3-Oxododecanoyl-CoA. Reaction R04741. No gene is listed for this step.
Step 12: 3-Oxododecanoyl-CoA <=> Decanoyl-CoA + Acetyl-CoA. Decanoyl-CoA + Acetyl-CoA <=> CoA + 3-Oxododecanoyl-CoA (R04742, EC 2.3.1.16). Catalysed by acetyl-CoA acyltransferase: Krad_3502.
Step 13: Decanoyl-CoA => trans-Dec-2-enoyl-CoA. Decanoyl-CoA + FAD <=> trans-Dec-2-enoyl-CoA + FADH2 (R04754, EC 1.3.3.6). Catalysed by acyl-CoA oxidase: Krad_4030.
Step 14: trans-Dec-2-enoyl-CoA <=> (S)-Hydroxydecanoyl-CoA. Reaction R04744. No gene is listed for this step.
Step 15: (S)-Hydroxydecanoyl-CoA <=> 3-Oxodecanoyl-CoA. Reaction R04743. No gene is listed for this step.
Step 16: 3-Oxodecanoyl-CoA <=> Octanoyl-CoA + Acetyl-CoA. Octanoyl-CoA + Acetyl-CoA <=> CoA + 3-Oxodecanoyl-CoA (R03778, EC 2.3.1.16). Catalysed by acetyl-CoA acyltransferase: Krad_3502.
Step 17: Octanoyl-CoA => trans-Oct-2-enoyl-CoA. Octanoyl-CoA + FAD <=> trans-Oct-2-enoyl-CoA + FADH2 (R03777, EC 1.3.3.6). Catalysed by acyl-CoA oxidase: Krad_4030.
Step 18: trans-Oct-2-enoyl-CoA <=> (S)-3-Hydroxyoctanoyl-CoA. Reaction R04746. No gene is listed for this step.
Step 19: (S)-3-Hydroxyoctanoyl-CoA <=> 3-Oxooctanoyl-CoA. Reaction R04745. No gene is listed for this step.
Step 20: 3-Oxooctanoyl-CoA <=> Hexanoyl-CoA + Acetyl-CoA. Hexanoyl-CoA + Acetyl-CoA <=> CoA + 3-Oxooctanoyl-CoA (R04747, EC 2.3.1.16). Catalysed by acetyl-CoA acyltransferase: Krad_3502.
Step 21: Hexanoyl-CoA => trans-Hex-2-enoyl-CoA. Hexanoyl-CoA + FAD <=> trans-Hex-2-enoyl-CoA + FADH2 (R04751, EC 1.3.3.6). Catalysed by acyl-CoA oxidase: Krad_4030.
Step 22: trans-Hex-2-enoyl-CoA <=> (S)-Hydroxyhexanoyl-CoA. Reaction R04749. No gene is listed for this step.
Step 23: (S)-Hydroxyhexanoyl-CoA <=> 3-Oxohexanoyl-CoA. Reaction R04748. No gene is listed for this step.
Step 24: 3-Oxohexanoyl-CoA <=> Butanoyl-CoA + Acetyl-CoA. Acetyl-CoA + Butanoyl-CoA <=> CoA + 3-Oxohexanoyl-CoA (R01177, EC 2.3.1.16, 2.3.1.9). Catalysed by acetyl-CoA C-acetyltransferase: Krad_4028; acetyl-CoA acyltransferase: Krad_3502.
Step 25: Butanoyl-CoA <=> Crotonoyl-CoA. Butanoyl-CoA + FAD <=> FADH2 + Crotonoyl-CoA (R01175, EC 1.3.3.6). Catalysed by acyl-CoA oxidase: Krad_4030.
Step 26: Crotonoyl-CoA <=> (S)-3-Hydroxybutanoyl-CoA. Reaction R03026. No gene is listed for this step.
Step 27: (S)-3-Hydroxybutanoyl-CoA <=> Acetoacetyl-CoA. Reaction R01975. No gene is listed for this step.
Step 28: Acetoacetyl-CoA <=> Acetyl-CoA. 2 Acetyl-CoA <=> CoA + Acetoacetyl-CoA (R00238, EC 2.3.1.16, 2.3.1.9). Catalysed by acetyl-CoA C-acetyltransferase: Krad_4028; acetyl-CoA acyltransferase: Krad_3502.

## Fatty acid biosynthesis, initiation (module M00082, partly present)
Step 1: Acetyl-CoA => Malonyl-CoA. ATP + Acetyl-CoA + HCO3- <=> ADP + Orthophosphate + Malonyl-CoA (R00742, EC 6.4.1.2). Catalysed by acetyl-CoA/propionyl-CoA/long-chain acyl-CoA carboxylase, biotin carboxylase, biotin carboxyl carrier protein: Krad_0532, Krad_3912.
Step 2: Malonyl-CoA => Malonyl-[acyl-carrier protein]. Malonyl-CoA + Acyl-carrier protein <=> CoA + Malonyl-[acyl-carrier protein] (R01626, EC 2.3.1.39). Catalysed by [acyl-carrier-protein] S-malonyltransferase: Krad_3343.
Step 3: From the substrate of step 1: Acetyl-CoA => Acetyl-[acyl-carrier protein]. Reaction R01624. No gene is listed for this step.
Step 4: Acetyl-[acyl-carrier protein] + Malonyl-[acyl-carrier protein] => Acetoacetyl-[acp]. Acetyl-[acyl-carrier protein] + Malonyl-[acyl-carrier protein] <=> Acetoacetyl-[acp] + CO2 + Acyl-carrier protein (R04355, EC 2.3.1.179). Catalysed by 3-oxoacyl-[acyl-carrier-protein] synthase II: Krad_3346.
Alternative to steps 3-4: Acetyl-CoA + Malonyl-[acyl-carrier protein] => Acetoacetyl-[acp]. Acetyl-CoA + Malonyl-[acyl-carrier protein] <=> Acetoacetyl-[acp] + CoA + CO2 (R10707, EC 2.3.1.180). Catalysed by 3-oxoacyl-[acyl-carrier-protein] synthase III: Krad_3344.

## Further reactions
Acetoacetyl-[acp] => (3R)-3-Hydroxybutanoyl-[acyl-carrier protein]. (3R)-3-Hydroxybutanoyl-[acyl-carrier protein] + NADP+ <=> Acetoacetyl-[acp] + NADPH + H+ (R04533, EC 1.1.1.100). Catalysed by 3-oxoacyl-[acyl-carrier protein] reductase: Krad_2506, Krad_2904, Krad_2908, Krad_4027, Krad_4254.
Butyryl-[acp] + Malonyl-[acyl-carrier protein] => 3-Oxohexanoyl-[acp]. Butyryl-[acp] + Malonyl-[acyl-carrier protein] <=> 3-Oxohexanoyl-[acp] + CO2 + Acyl-carrier protein (R04952, EC 2.3.1.179). Catalysed by 3-oxoacyl-[acyl-carrier-protein] synthase II: Krad_3346.
3-Oxohexanoyl-[acp] => (3R)-3-Hydroxyhexanoyl-[acyl-carrier protein]. (3R)-3-Hydroxyhexanoyl-[acyl-carrier protein] + NADP+ <=> 3-Oxohexanoyl-[acp] + NADPH + H+ (R04953, EC 1.1.1.100). Catalysed by 3-oxoacyl-[acyl-carrier protein] reductase: Krad_2506, Krad_2904, Krad_2908, Krad_4027, Krad_4254.
Hexanoyl-[acp] + Malonyl-[acyl-carrier protein] => 3-Oxooctanoyl-[acp]. Hexanoyl-[acp] + Malonyl-[acyl-carrier protein] <=> 3-Oxooctanoyl-[acp] + CO2 + Acyl-carrier protein (R04957, EC 2.3.1.179). Catalysed by 3-oxoacyl-[acyl-carrier-protein] synthase II: Krad_3346.
3-Oxooctanoyl-[acp] => (3R)-3-Hydroxyoctanoyl-[acyl-carrier protein]. (3R)-3-Hydroxyoctanoyl-[acyl-carrier protein] + NADP+ <=> 3-Oxooctanoyl-[acp] + NADPH + H+ (R04536, EC 1.1.1.100). Catalysed by 3-oxoacyl-[acyl-carrier protein] reductase: Krad_2506, Krad_2904, Krad_2908, Krad_4027, Krad_4254.
Octanoyl-[acp] + Malonyl-[acyl-carrier protein] => 3-Oxodecanoyl-[acp]. Octanoyl-[acp] + Malonyl-[acyl-carrier protein] <=> 3-Oxodecanoyl-[acp] + CO2 + Acyl-carrier protein (R04960, EC 2.3.1.179). Catalysed by 3-oxoacyl-[acyl-carrier-protein] synthase II: Krad_3346.
3-Oxodecanoyl-[acp] => (3R)-3-Hydroxydecanoyl-[acyl-carrier protein]. (3R)-3-Hydroxydecanoyl-[acyl-carrier protein] + NADP+ <=> 3-Oxodecanoyl-[acp] + NADPH (R04534, EC 1.1.1.100). Catalysed by 3-oxoacyl-[acyl-carrier protein] reductase: Krad_2506, Krad_2904, Krad_2908, Krad_4027, Krad_4254.
Decanoyl-[acp] + Malonyl-[acyl-carrier protein] => 3-Oxododecanoyl-[acp]. Decanoyl-[acp] + Malonyl-[acyl-carrier protein] <=> 3-Oxododecanoyl-[acp] + CO2 + Acyl-carrier protein (R04963, EC 2.3.1.179). Catalysed by 3-oxoacyl-[acyl-carrier-protein] synthase II: Krad_3346.
3-Oxododecanoyl-[acp] => (3R)-3-Hydroxydodecanoyl-[acyl-carrier protein]. (3R)-3-Hydroxydodecanoyl-[acyl-carrier protein] + NADP+ <=> 3-Oxododecanoyl-[acp] + NADPH + H+ (R04964, EC 1.1.1.100). Catalysed by 3-oxoacyl-[acyl-carrier protein] reductase: Krad_2506, Krad_2904, Krad_2908, Krad_4027, Krad_4254.
Dodecanoyl-[acyl-carrier protein] + Malonyl-[acyl-carrier protein] => 3-Oxotetradecanoyl-[acp]. Dodecanoyl-[acyl-carrier protein] + Malonyl-[acyl-carrier protein] <=> 3-Oxotetradecanoyl-[acp] + CO2 + Acyl-carrier protein (R04726, EC 2.3.1.179). Catalysed by 3-oxoacyl-[acyl-carrier-protein] synthase II: Krad_3346.
3-Oxotetradecanoyl-[acp] => (3R)-3-Hydroxytetradecanoyl-[acyl-carrier protein]. (3R)-3-Hydroxytetradecanoyl-[acyl-carrier protein] + NADP+ <=> 3-Oxotetradecanoyl-[acp] + NADPH + H+ (R04566, EC 1.1.1.100). Catalysed by 3-oxoacyl-[acyl-carrier protein] reductase: Krad_2506, Krad_2904, Krad_2908, Krad_4027, Krad_4254.
Tetradecanoyl-[acp] + Malonyl-[acyl-carrier protein] => 3-Oxohexadecanoyl-[acp]. Tetradecanoyl-[acp] + Malonyl-[acyl-carrier protein] <=> 3-Oxohexadecanoyl-[acp] + CO2 + Acyl-carrier protein (R04968, EC 2.3.1.179). Catalysed by 3-oxoacyl-[acyl-carrier-protein] synthase II: Krad_3346.
3-Oxohexadecanoyl-[acp] => (3R)-3-Hydroxypalmitoyl-[acyl-carrier protein]. (3R)-3-Hydroxypalmitoyl-[acyl-carrier protein] + NADP+ <=> 3-Oxohexadecanoyl-[acp] + NADPH + H+ (R04543, EC 1.1.1.100). Catalysed by 3-oxoacyl-[acyl-carrier protein] reductase: Krad_2506, Krad_2904, Krad_2908, Krad_4027, Krad_4254.
(6Z,9Z,12Z,15Z,18Z,21Z)-Tetracosahexaenoyl-CoA => (2E,6Z,9Z,12Z,15Z,18Z,21Z)-Tetracosaheptaenoyl-CoA. (6Z,9Z,12Z,15Z,18Z,21Z)-Tetracosahexaenoyl-CoA + Oxygen <=> (2E,6Z,9Z,12Z,15Z,18Z,21Z)-Tetracosaheptaenoyl-CoA + Hydrogen peroxide (R07934, EC 1.3.3.6). Catalysed by acyl-CoA oxidase: Krad_4030.
(6Z,9Z,12Z,15Z,18Z)-Tetracosapentaenoyl-CoA => (2E,6Z,9Z,12Z,15Z,18Z)-Tetracosahexaenoyl-CoA. (6Z,9Z,12Z,15Z,18Z)-Tetracosapentaenoyl-CoA + Oxygen <=> (2E,6Z,9Z,12Z,15Z,18Z)-Tetracosahexaenoyl-CoA + Hydrogen peroxide (R07950, EC 1.3.3.6). Catalysed by acyl-CoA oxidase: Krad_4030.
Hexadecanoic acid => Palmitoyl-CoA. ATP + Hexadecanoic acid + CoA <=> AMP + Palmitoyl-CoA + Diphosphate (R01280, EC 6.2.1.3). Catalysed by long-chain-fatty-acid---CoA ligase: Krad_3241, Krad_3506.
Hexadecanoyl-[acp] => 3-Oxostearoyl-[acp]. Hexadecanoyl-[acp] + Malonyl-[acyl-carrier protein] <=> 3-Oxostearoyl-[acp] + Acyl-carrier protein + CO2 (R07762, EC 2.3.1.179). Catalysed by 3-oxoacyl-[acyl-carrier-protein] synthase II: Krad_3346.
3-Oxostearoyl-[acp] => (3R)-3-Hydroxyoctadecanoyl-[acyl-carrier protein]. 3-Oxostearoyl-[acp] + NADPH + H+ <=> (3R)-3-Hydroxyoctadecanoyl-[acyl-carrier protein] + NADP+ (R07763, EC 1.1.1.100). Catalysed by 3-oxoacyl-[acyl-carrier protein] reductase: Krad_2506, Krad_2904, Krad_2908, Krad_4027, Krad_4254.

## Modules complete in this genome
beta-Oxidation, acyl-CoA synthesis (M00086)
